One subsystem of iEZ481_Citrat-MOPS (JuBiotech/Supplement_to_Heinzel_et_al._MaxEnt_2024), a genome-scale metabolic model of an organism or community that the file does not name: 78 reactions and 12 genes.

1. AC_d
   ac [extracellular] <=> ac [cytoplasm]
   Genes: AC_in_out

2. LAC-L_d
   lac-L [extracellular] <=> lac-L [cytoplasm]
   Genes: LLAC_in_out

3. ITN_d
   itn [extracellular] <=> itn [cytoplasm]

4. GAL_d
   gal [extracellular] <=> gal [cytoplasm]
   Genes: GLAC_in_out

5. GLYC-R_d
   glyc-R [extracellular] <=> glyc-R [cytoplasm]
   Genes: GLYR_in_out

6. ASN_d
   asn-L [extracellular] <=> asn-L [cytoplasm]
   Genes: ASN_in_out

7. ASP_d
   asp-L [extracellular] <=> asp-L [cytoplasm]
   Genes: ASP_in_out

8. GLY_d
   gly [extracellular] <=> gly [cytoplasm]
   Genes: GLY_in_out

9. L-cysteine, EC 4.2.1.22, 4.4.1.1
   cys-L [extracellular] <=> cys-L [cytoplasm]
   Genes: CYS_in_out

10. HIS_d
   his-L [extracellular] <=> his-L [cytoplasm]
   Genes: HIS_in_out

11. PPI_d
   ppi [extracellular] => ppi [cytoplasm]
   Genes: PPI_in_out Closed in the default model.

12. PYR_d
   pyr [extracellular] <=> pyr [cytoplasm]
   Genes: PYR_transport

13. FRU_d
   fru [cytoplasm] => fru [extracellular]
   Genes: FRU_out

14. GAM_d
   gam [extracellular] => gam [cytoplasm] Closed in the default model.

Boundary reactions, extracellular, leaves the system: 4abut; ac; acgam; ala-L; arg-L; asn-L; asp-L; cys-L; etoh; for; fru; fum; gal; glcn; gln-L; glu-L; gly; glyc; his-L; ile-L; lac-D; lac-L; leu-L; lys-L; mal-L; man; met-L; no2; no3; orn; phe-L; pant-R; pro-L; pyr; rib-D; ser-L; suc; sucr; thr-L; tre; trp-L; tyr-L; ura; urea; val-L; xyl-D; ppa.

Boundary reactions, extracellular, enters the system: cit; pca.

Boundary reactions, extracellular, both ways: co2; fe2; h2o; na; nh3; o2; ppi; so3; ncam; btn.

Boundary reactions, extracellular, closed by default: glc-D; itn; gam; ara.

Boundary reactions, cytoplasm, closed by default: pi.

Subsystem: Exchange